2702.517 (emmamglass/bacterialvaginosis_interactions): Starch and sucrose metabolism
Organism: Gardnerella vaginalis
10 reactions and 15 genes.
The model file names no subsystems; reactions are grouped by the subsystem or pathway that their identifiers have in BiGG, VMH, KEGG or MetaCyc, so a group may be only a fragment of its pathway.
Gene identifiers with a prefix, such as gva:HMPREF0424_1299, appear to be sequence matches in KEGG and can belong to other species.

reaction | equation | compartment | EC | gene rule | PMID
rxn31426_c: 1,4-alpha-D-Glucan:orthophosphate alpha-D-glucosyltransferase | Amylose + Glucose-1-phosphate ⇌ Starch + Phosphate | cytosol | 2.4.1.1 | gva:HMPREF0424_1299 or gvg:HMPREF0421_21227 or gva:HMPREF0424_0251 or gva:HMPREF0424_0023 or gva:HMPREF0424_1298 or gva:HMPREF0424_0610 or gvh:HMPREF9231_0306 | -
rxn01967_c: beta-D-Glucose 1-phosphate 1,6-phosphomutase | beta-D-Glucose 1-phosphate ⇌ beta-D-Glucose 6-phosphate | cytosol | 5.4.2.6 | falb:HYN59_11795 or ten:LPB136_00685 | -
rxn28256_c: R06088 | H2O + Sucrose ⇌ ALPHA-D-GLUCOSE + FRUCTOSE | cytosol | 3.2.1.20, 3.2.1.26, 3.2.1.48 | gwc:GWCH70_0704 | -
rxn32595_c: maltose glucohydrolase | Maltose + H2O ⇌ 2 ALPHA-D-GLUCOSE | cytosol | 3.2.1.20 | gwc:GWCH70_0704 | -
rxn15233_c: Isomaltose 6-alpha-D-glucanohydrolase | Brachiose + H2O ⇌ beta-D-Glucose + ALPHA-D-GLUCOSE | cytosol | 3.2.1.10 | gva:HMPREF0424_1332 | -
rxn33580_c: Cellobiose Glucohydrolase | CELB + H2O ⇌ 2 beta-D-Glucose | cytosol | 3.2.1.21 | noa:BKM31_32915 or now:GBF35_11770 | -
rxn38344_c: Hexokinase | FRUCTOSE + ATP ⇌ ADP + H+ + 6-O-phosphonato-beta-D-fructofuranose | cytosol | 2.7.1.1, 2.7.1.4 | gva:HMPREF0424_0462 | -
rxn06403_c: D-Glucoside glucohydrolase | D-Glucoside + H2O ⇌ ROH + D-Glucose | cytosol | 3.2.1.21 | noa:BKM31_32915 or now:GBF35_11770 | -
rxn05746_c: Maltodextrin glucosidase (maltotriose) | H2O + Amylotriose ⇌ D-Glucose + Maltose | cytosol | 2.4.1.8, 3.2.1.20 | - | -
rxn15226_c: Maltose alpha-D-glucosylmutase | Maltose ⇌ TRHL | cytosol | 5.4.99.16 | gva:HMPREF0424_1294 | -